blankName (saracardoso/Metabolic_Models): Transport reactions (part 16 of 21)
Organism: Homo sapiens
4034 reactions and 586 genes.

3045. Transport of PheLeuAsp, Extracellular (MAR10879)
   H+ [extracellular] + Phenylalanyl-Leucyl-Aspartate [extracellular] => H+ [cytosol] + Phenylalanyl-Leucyl-Aspartate [cytosol]
   Genes: SLC15A1 or SLC15A2 Closed in the default model.

3046. Transport of PheLeuHis, Extracellular (MAR10880)
   H+ [extracellular] + Phenylalanyl-Leucyl-Histidine [extracellular] => H+ [cytosol] + Phenylalanyl-Leucyl-Histidine [cytosol]
   Genes: SLC15A1 or SLC15A2 Closed in the default model.

3047. Transport of PheLysAla, Extracellular (MAR10881)
   H+ [extracellular] + Phenylalanyl-Lysyl-Alanine [extracellular] => H+ [cytosol] + Phenylalanyl-Lysyl-Alanine [cytosol]
   Genes: SLC15A1 or SLC15A2 Closed in the default model.

3048. Transport of PheLysPro, Extracellular (MAR10882)
   H+ [extracellular] + Phenylalanyl-Lysyl-Proline [extracellular] => H+ [cytosol] + Phenylalanyl-Lysyl-Proline [cytosol]
   Genes: SLC15A1 or SLC15A2 Closed in the default model.

3049. Transport of PhePhe, Extracellular (MAR10883)
   H+ [extracellular] + Phenylalanyl-Phenylalanine [extracellular] => H+ [cytosol] + Phenylalanyl-Phenylalanine [cytosol]
   Genes: SLC15A1 or SLC15A2 Closed in the default model.

3050. Transport of PhePheAsn, Extracellular (MAR10884)
   H+ [extracellular] + Phenylalanyl-Phenylalaninyl-Asparagine [extracellular] => H+ [cytosol] + Phenylalanyl-Phenylalaninyl-Asparagine [cytosol]
   Genes: SLC15A1 or SLC15A2 Closed in the default model.

3051. Transport of PhePheThr, Extracellular (MAR10885)
   H+ [extracellular] + Phenylalanyl-Phenylalaninyl-Threonine [extracellular] => H+ [cytosol] + Phenylalanyl-Phenylalaninyl-Threonine [cytosol]
   Genes: SLC15A1 or SLC15A2 Closed in the default model.

3052. Transport of PheProArg, Extracellular (MAR10886)
   H+ [extracellular] + Phenylalanyl-Prolyl-Arginine [extracellular] => H+ [cytosol] + Phenylalanyl-Prolyl-Arginine [cytosol]
   Genes: SLC15A1 or SLC15A2 Closed in the default model.

3053. Transport of PheSerTrp, Extracellular (MAR10887)
   H+ [extracellular] + Phenylalanyl-Seryl-Tryptophan [extracellular] => H+ [cytosol] + Phenylalanyl-Seryl-Tryptophan [cytosol]
   Genes: SLC15A1 or SLC15A2 Closed in the default model.

3054. Transport of PheThrLys, Extracellular (MAR10888)
   H+ [extracellular] + Phenylalanyl-Threonyl-Lysine [extracellular] => H+ [cytosol] + Phenylalanyl-Threonyl-Lysine [cytosol]
   Genes: SLC15A1 or SLC15A2 Closed in the default model.

3055. Transport of PheTrpLeu, Extracellular (MAR10889)
   H+ [extracellular] + Phenylalanyl-Tryptophanyl-Leucine [extracellular] => H+ [cytosol] + Phenylalanyl-Tryptophanyl-Leucine [cytosol]
   Genes: SLC15A1 or SLC15A2 Closed in the default model.

3056. Transport of Phetyr, Extracellular (MAR10890)
   H+ [extracellular] + Phenylalanyl-Tyrosine [extracellular] => H+ [cytosol] + Phenylalanyl-Tyrosine [cytosol]
   Genes: SLC15A1 or SLC15A2 Closed in the default model.

3057. Transport of PhetyrGln, Extracellular (MAR10891)
   H+ [extracellular] + Phenylalanyl-Tyrosinyl-Glutamine [extracellular] => H+ [cytosol] + Phenylalanyl-Tyrosinyl-Glutamine [cytosol]
   Genes: SLC15A1 or SLC15A2 Closed in the default model.

3058. Transport of PhetyrLys, Extracellular (MAR10892)
   H+ [extracellular] + Phenylalanyl-Tyrosinyl-Lysine [extracellular] => H+ [cytosol] + Phenylalanyl-Tyrosinyl-Lysine [cytosol]
   Genes: SLC15A1 or SLC15A2 Closed in the default model.

3059. Transport of ProArgAsp, Extracellular (MAR10893)
   H+ [extracellular] + Prolyl-Arginyl-Aspartate [extracellular] => H+ [cytosol] + Prolyl-Arginyl-Aspartate [cytosol]
   Genes: SLC15A1 or SLC15A2 Closed in the default model.

3060. Transport of ProArgCys, Extracellular (MAR10894)
   H+ [extracellular] + Prolyl-Arginyl-Cysteine [extracellular] => H+ [cytosol] + Prolyl-Arginyl-Cysteine [cytosol]
   Genes: SLC15A1 or SLC15A2 Closed in the default model.

3061. Transport of ProAsnCys, Extracellular (MAR10895)
   H+ [extracellular] + Prolyl-Asparaginyl-Cysteine [extracellular] => H+ [cytosol] + Prolyl-Asparaginyl-Cysteine [cytosol]
   Genes: SLC15A1 or SLC15A2 Closed in the default model.

3062. Transport of ProCys, Extracellular (MAR10896)
   H+ [extracellular] + Prolyl-Cysteine [extracellular] => H+ [cytosol] + Prolyl-Cysteine [cytosol]
   Genes: SLC15A1 or SLC15A2 Closed in the default model.

3063. Transport of ProGlnPro, Extracellular (MAR10897)
   H+ [extracellular] + Prolyl-Glutaminyl-Proline [extracellular] => H+ [cytosol] + Prolyl-Glutaminyl-Proline [cytosol]
   Genes: SLC15A1 or SLC15A2 Closed in the default model.

3064. Transport of ProGluLys, Extracellular (MAR10898)
   H+ [extracellular] + Prolyl-Glutamatsyl-Lysine [extracellular] => H+ [cytosol] + Prolyl-Glutamatsyl-Lysine [cytosol]
   Genes: SLC15A1 or SLC15A2 Closed in the default model.

3065. Transport of ProHis, Extracellular (MAR10899)
   H+ [extracellular] + Prolyl-Histidine [extracellular] => H+ [cytosol] + Prolyl-Histidine [cytosol]
   Genes: SLC15A1 or SLC15A2 Closed in the default model.

3066. Transport of ProHistyr, Extracellular (MAR10900)
   H+ [extracellular] + Prolyl-Histidyl-Tyrosine [extracellular] => H+ [cytosol] + Prolyl-Histidyl-Tyrosine [cytosol]
   Genes: SLC15A1 or SLC15A2 Closed in the default model.

3067. Transport of ProLeuArg, Extracellular (MAR10901)
   H+ [extracellular] + Prolyl-Leucyl-Arginine [extracellular] => H+ [cytosol] + Prolyl-Leucyl-Arginine [cytosol]
   Genes: SLC15A1 or SLC15A2 Closed in the default model.

3068. Transport of ProLysPro, Extracellular (MAR10902)
   H+ [extracellular] + Prolyl-Lysyl-Proline [extracellular] => H+ [cytosol] + Prolyl-Lysyl-Proline [cytosol]
   Genes: SLC15A1 or SLC15A2 Closed in the default model.

3069. Transport of ProPhe, Extracellular (MAR10903)
   H+ [extracellular] + Prolyl-Phenylalanine [extracellular] => H+ [cytosol] + Prolyl-Phenylalanine [cytosol]
   Genes: SLC15A1 or SLC15A2 Closed in the default model.

3070. Transport of ProProArg, Extracellular (MAR10904)
   H+ [extracellular] + Prolyl-Prolyl-Arginine [extracellular] => H+ [cytosol] + Prolyl-Prolyl-Arginine [cytosol]
   Genes: SLC15A1 or SLC15A2 Closed in the default model.

3071. Transport of ProProPro, Extracellular (MAR10905)
   H+ [extracellular] + Prolyl-Prolyl-Proline [extracellular] => H+ [cytosol] + Prolyl-Prolyl-Proline [cytosol]
   Genes: SLC15A1 or SLC15A2 Closed in the default model.

3072. Transport of ProTrpLys, Extracellular (MAR10906)
   H+ [extracellular] + Prolyl-Tryptophanyl-Lysine [extracellular] => H+ [cytosol] + Prolyl-Tryptophanyl-Lysine [cytosol]
   Genes: SLC15A1 or SLC15A2 Closed in the default model.

3073. Transport of ProTrpThr, Extracellular (MAR10907)
   H+ [extracellular] + Prolyl-Tryptophanyl-Threonine [extracellular] => H+ [cytosol] + Prolyl-Tryptophanyl-Threonine [cytosol]
   Genes: SLC15A1 or SLC15A2 Closed in the default model.

3074. Transport of ProValGln, Extracellular (MAR10908)
   H+ [extracellular] + Prolyl-Valyl-Glutamine [extracellular] => H+ [cytosol] + Prolyl-Valyl-Glutamine [cytosol]
   Genes: SLC15A1 or SLC15A2 Closed in the default model.

3075. Transport of SerArgAla, Extracellular (MAR10909)
   H+ [extracellular] + Seryl-Arginyl-Alanine [extracellular] => H+ [cytosol] + Seryl-Arginyl-Alanine [cytosol]
   Genes: SLC15A1 or SLC15A2 Closed in the default model.

3076. Transport of SerArgTrp, Extracellular (MAR10910)
   H+ [extracellular] + Seryl-Arginyl-Tryptophan [extracellular] => H+ [cytosol] + Seryl-Arginyl-Tryptophan [cytosol]
   Genes: SLC15A1 or SLC15A2 Closed in the default model.

3077. Transport of SerCysArg, Extracellular (MAR10911)
   H+ [extracellular] + Seryl-Cysteinyl-Arginine [extracellular] => H+ [cytosol] + Seryl-Cysteinyl-Arginine [cytosol]
   Genes: SLC15A1 or SLC15A2 Closed in the default model.

3078. Transport of SerGlyGlu, Extracellular (MAR10912)
   H+ [extracellular] + Seryl-Glycyl-Glutamate [extracellular] => H+ [cytosol] + Seryl-Glycyl-Glutamate [cytosol]
   Genes: SLC15A1 or SLC15A2 Closed in the default model.

3079. Transport of SerLysHis, Extracellular (MAR10913)
   H+ [extracellular] + Seryl-Lysyl-Histidine [extracellular] => H+ [cytosol] + Seryl-Lysyl-Histidine [cytosol]
   Genes: SLC15A1 or SLC15A2 Closed in the default model.

3080. Transport of SerPheLys, Extracellular (MAR10914)
   H+ [extracellular] + Seryl-Phenylalanyl-Lysine [extracellular] => H+ [cytosol] + Seryl-Phenylalanyl-Lysine [cytosol]
   Genes: SLC15A1 or SLC15A2 Closed in the default model.

3081. Transport of SerTrpHis, Extracellular (MAR10915)
   H+ [extracellular] + Seryl-Tryptophanyl-Histidine [extracellular] => H+ [cytosol] + Seryl-Tryptophanyl-Histidine [cytosol]
   Genes: SLC15A1 or SLC15A2 Closed in the default model.

3082. Transport of ThrArgtyr, Extracellular (MAR10916)
   H+ [extracellular] + Threonyl-Arginyl-Tyrosine [extracellular] => H+ [cytosol] + Threonyl-Arginyl-Tyrosine [cytosol]
   Genes: SLC15A1 or SLC15A2 Closed in the default model.

3083. Transport of ThrAsntyr, Extracellular (MAR10917)
   H+ [extracellular] + Threonyl-Asparaginyl-Tyrosine [extracellular] => H+ [cytosol] + Threonyl-Asparaginyl-Tyrosine [cytosol]
   Genes: SLC15A1 or SLC15A2 Closed in the default model.

3084. Transport of ThrGlnGlu, Extracellular (MAR10918)
   H+ [extracellular] + Threonyl-Glutaminyl-Glutamate [extracellular] => H+ [cytosol] + Threonyl-Glutaminyl-Glutamate [cytosol]
   Genes: SLC15A1 or SLC15A2 Closed in the default model.

3085. Transport of ThrGlntyr, Extracellular (MAR10919)
   H+ [extracellular] + Threonyl-Glutaminyl-Tyrosine [extracellular] => H+ [cytosol] + Threonyl-Glutaminyl-Tyrosine [cytosol]
   Genes: SLC15A1 or SLC15A2 Closed in the default model.

3086. Transport of ThrHisHis, Extracellular (MAR10920)
   H+ [extracellular] + Threonyl-Histidinyl-Histidine [extracellular] => H+ [cytosol] + Threonyl-Histidinyl-Histidine [cytosol]
   Genes: SLC15A1 or SLC15A2 Closed in the default model.

3087. Transport of ThrIleArg, Extracellular (MAR10921)
   H+ [extracellular] + Threonyl-Isoleucyl-Arginine [extracellular] => H+ [cytosol] + Threonyl-Isoleucyl-Arginine [cytosol]
   Genes: SLC15A1 or SLC15A2 Closed in the default model.

3088. Transport of ThrMetArg, Extracellular (MAR10922)
   H+ [extracellular] + Threonyl-Methionyl-Arginine [extracellular] => H+ [cytosol] + Threonyl-Methionyl-Arginine [cytosol]
   Genes: SLC15A1 or SLC15A2 Closed in the default model.

3089. Transport of ThrPheArg, Extracellular (MAR10923)
   H+ [extracellular] + Threonyl-Phenylalanyl-Arginine [extracellular] => H+ [cytosol] + Threonyl-Phenylalanyl-Arginine [cytosol]
   Genes: SLC15A1 or SLC15A2 Closed in the default model.

3090. Transport of ThrSerArg, Extracellular (MAR10924)
   H+ [extracellular] + Threonyl-Seryl-Arginine [extracellular] => H+ [cytosol] + Threonyl-Seryl-Arginine [cytosol]
   Genes: SLC15A1 or SLC15A2 Closed in the default model.

3091. Transport of ThrThrArg, Extracellular (MAR10925)
   H+ [extracellular] + Threonyl-Threonyl-Arginine [extracellular] => H+ [cytosol] + Threonyl-Threonyl-Arginine [cytosol]
   Genes: SLC15A1 or SLC15A2 Closed in the default model.

3092. Transport of ThrtyrMet, Extracellular (MAR10926)
   H+ [extracellular] + Threonyl-Tyrosyl-Methionine [extracellular] => H+ [cytosol] + Threonyl-Tyrosyl-Methionine [cytosol]
   Genes: SLC15A1 or SLC15A2 Closed in the default model.

3093. Transport of TrpAlaPro, Extracellular (MAR10927)
   H+ [extracellular] + Tryptophanyl-Alanyl-Proline [extracellular] => H+ [cytosol] + Tryptophanyl-Alanyl-Proline [cytosol]
   Genes: SLC15A1 or SLC15A2 Closed in the default model.

3094. Transport of TrpArgAla, Extracellular (MAR10928)
   H+ [extracellular] + Tryptophanyl-Arginyl-Alanine [extracellular] => H+ [cytosol] + Tryptophanyl-Arginyl-Alanine [cytosol]
   Genes: SLC15A1 or SLC15A2 Closed in the default model.

3095. Transport of TrpAspAsp, Extracellular (MAR10929)
   H+ [extracellular] + Tryptophanyl-Aspartyl-Aspartate [extracellular] => H+ [cytosol] + Tryptophanyl-Aspartyl-Aspartate [cytosol]
   Genes: SLC15A1 or SLC15A2 Closed in the default model.

3096. Transport of TrpGlnGln, Extracellular (MAR10930)
   H+ [extracellular] + Tryptophanyl-Glutaminyl-Glutamine [extracellular] => H+ [cytosol] + Tryptophanyl-Glutaminyl-Glutamine [cytosol]
   Genes: SLC15A1 or SLC15A2 Closed in the default model.

3097. Transport of TrpGluGly, Extracellular (MAR10931)
   H+ [extracellular] + Tryptophanyl-Glutamyl-Glycine [extracellular] => H+ [cytosol] + Tryptophanyl-Glutamyl-Glycine [cytosol]
   Genes: SLC15A1 or SLC15A2 Closed in the default model.

3098. Transport of TrpGluLeu, Extracellular (MAR10932)
   H+ [extracellular] + Tryptophanyl-Glutamyl-Leucine [extracellular] => H+ [cytosol] + Tryptophanyl-Glutamyl-Leucine [cytosol]
   Genes: SLC15A1 or SLC15A2 Closed in the default model.

3099. Transport of TrpGluPro, Extracellular (MAR10933)
   H+ [extracellular] + Tryptophanyl-Glutamyl-Proline [extracellular] => H+ [cytosol] + Tryptophanyl-Glutamyl-Proline [cytosol]
   Genes: SLC15A1 or SLC15A2 Closed in the default model.

3100. Transport of TrpGlutyr, Extracellular (MAR10934)
   H+ [extracellular] + Tryptophanyl-Glutamyl-Tyrosine [extracellular] => H+ [cytosol] + Tryptophanyl-Glutamyl-Tyrosine [cytosol]
   Genes: SLC15A1 or SLC15A2 Closed in the default model.

3101. Transport of TrpGlyLeu, Extracellular (MAR10935)
   H+ [extracellular] + Tryptophanyl-Glycyl-Leucine [extracellular] => H+ [cytosol] + Tryptophanyl-Glycyl-Leucine [cytosol]
   Genes: SLC15A1 or SLC15A2 Closed in the default model.

3102. Transport of TrpGlyPhe, Extracellular (MAR10936)
   H+ [extracellular] + Tryptophanyl-Glycyl-Phenylalanine [extracellular] => H+ [cytosol] + Tryptophanyl-Glycyl-Phenylalanine [cytosol]
   Genes: SLC15A1 or SLC15A2 Closed in the default model.

3103. Transport of TrpGlyVal, Extracellular (MAR10937)
   H+ [extracellular] + Tryptophanyl-Glycyl-Valine [extracellular] => H+ [cytosol] + Tryptophanyl-Glycyl-Valine [cytosol]
   Genes: SLC15A1 or SLC15A2 Closed in the default model.

3104. Transport of TrpHisMet, Extracellular (MAR10938)
   H+ [extracellular] + Tryptophanyl-Histidyl-Methionine [extracellular] => H+ [cytosol] + Tryptophanyl-Histidyl-Methionine [cytosol]
   Genes: SLC15A1 or SLC15A2 Closed in the default model.

3105. Transport of TrpIleLys, Extracellular (MAR10939)
   H+ [extracellular] + Tryptophanyl-Isoleucyl-Lysine [extracellular] => H+ [cytosol] + Tryptophanyl-Isoleucyl-Lysine [cytosol]
   Genes: SLC15A1 or SLC15A2 Closed in the default model.

3106. Transport of TrpIleTrp, Extracellular (MAR10940)
   H+ [extracellular] + Tryptophanyl-Isoleucyl-Tryptophan [extracellular] => H+ [cytosol] + Tryptophanyl-Isoleucyl-Tryptophan [cytosol]
   Genes: SLC15A1 or SLC15A2 Closed in the default model.

3107. Transport of TrpLeuVal, Extracellular (MAR10941)
   H+ [extracellular] + Tryptophanyl-Leucyl-Valine [extracellular] => H+ [cytosol] + Tryptophanyl-Leucyl-Valine [cytosol]
   Genes: SLC15A1 or SLC15A2 Closed in the default model.

3108. Transport of TrpLys, Extracellular (MAR10942)
   H+ [extracellular] + Tryptophanyl-Lysine [extracellular] => H+ [cytosol] + Tryptophanyl-Lysine [cytosol]
   Genes: SLC15A1 or SLC15A2 Closed in the default model.

3109. Transport of TrpMetArg, Extracellular (MAR10943)
   H+ [extracellular] + Tryptophanyl-Methionyl-Arginine [extracellular] => H+ [cytosol] + Tryptophanyl-Methionyl-Arginine [cytosol]
   Genes: SLC15A1 or SLC15A2 Closed in the default model.

3110. Transport of TrpMetVal, Extracellular (MAR10944)
   H+ [extracellular] + Tryptophanyl-Methionyl-Valine [extracellular] => H+ [cytosol] + Tryptophanyl-Methionyl-Valine [cytosol]
   Genes: SLC15A1 or SLC15A2 Closed in the default model.

3111. Transport of TrpPhe, Extracellular (MAR10945)
   H+ [extracellular] + Tryptophanyl-Phenylalanine [extracellular] => H+ [cytosol] + Tryptophanyl-Phenylalanine [cytosol]
   Genes: SLC15A1 or SLC15A2 Closed in the default model.

3112. Transport of TrpProGly, Extracellular (MAR10946)
   H+ [extracellular] + Tryptophanyl-Prolyl-Glycine [extracellular] => H+ [cytosol] + Tryptophanyl-Prolyl-Glycine [cytosol]
   Genes: SLC15A1 or SLC15A2 Closed in the default model.

3113. Transport of TrpProLeu, Extracellular (MAR10947)
   H+ [extracellular] + Tryptophanyl-Prolyl-Leucine [extracellular] => H+ [cytosol] + Tryptophanyl-Prolyl-Leucine [cytosol]
   Genes: SLC15A1 or SLC15A2 Closed in the default model.

3114. Transport of TrpProVal, Extracellular (MAR10948)
   H+ [extracellular] + Tryptophanyl-Prolyl-Valine [extracellular] => H+ [cytosol] + Tryptophanyl-Prolyl-Valine [cytosol]
   Genes: SLC15A1 or SLC15A2 Closed in the default model.

3115. Transport of TrpSertyr, Extracellular (MAR10949)
   H+ [extracellular] + Tryptophanyl-Seryl-Tyrosine [extracellular] => H+ [cytosol] + Tryptophanyl-Seryl-Tyrosine [cytosol]
   Genes: SLC15A1 or SLC15A2 Closed in the default model.

3116. Transport of TrpThrGlu, Extracellular (MAR10950)
   H+ [extracellular] + Tryptophanyl-Threonyl-Glutamate [extracellular] => H+ [cytosol] + Tryptophanyl-Threonyl-Glutamate [cytosol]
   Genes: SLC15A1 or SLC15A2 Closed in the default model.

3117. Transport of TrpThrIle, Extracellular (MAR10951)
   H+ [extracellular] + Tryptophanyl-Threonyl-Isoleucine [extracellular] => H+ [cytosol] + Tryptophanyl-Threonyl-Isoleucine [cytosol]
   Genes: SLC15A1 or SLC15A2 Closed in the default model.

3118. Transport of TrpThrtyr, Extracellular (MAR10952)
   H+ [extracellular] + Tryptophanyl-Threonyl-Tyrosine [extracellular] => H+ [cytosol] + Tryptophanyl-Threonyl-Tyrosine [cytosol]
   Genes: SLC15A1 or SLC15A2 Closed in the default model.

3119. Transport of TrptyrGln, Extracellular (MAR10953)
   H+ [extracellular] + Tryptophanyl-Tyrosyl-Glutamine [extracellular] => H+ [cytosol] + Tryptophanyl-Tyrosyl-Glutamine [cytosol]
   Genes: SLC15A1 or SLC15A2 Closed in the default model.

3120. Transport of Trptyrtyr, Extracellular (MAR10954)
   H+ [extracellular] + Tryptophanyl-Tyrosyl-Tyrosine [extracellular] => H+ [cytosol] + Tryptophanyl-Tyrosyl-Tyrosine [cytosol]
   Genes: SLC15A1 or SLC15A2 Closed in the default model.

3121. Transport of TrpValAsp, Extracellular (MAR10955)
   H+ [extracellular] + Tryptophanyl-Valyl-Aspartate [extracellular] => H+ [cytosol] + Tryptophanyl-Valyl-Aspartate [cytosol]
   Genes: SLC15A1 or SLC15A2 Closed in the default model.

3122. Transport of TyrAla, Extracellular (MAR10956)
   H+ [extracellular] + Tyrosyl-Alanine [extracellular] => H+ [cytosol] + Tyrosyl-Alanine [cytosol]
   Genes: SLC15A1 or SLC15A2 Closed in the default model.

3123. Transport of TyrAlaPhe, Extracellular (MAR10957)
   H+ [extracellular] + Tyrosyl-Alaninyl-Phenylalanine [extracellular] => H+ [cytosol] + Tyrosyl-Alaninyl-Phenylalanine [cytosol]
   Genes: SLC15A1 or SLC15A2 Closed in the default model.

3124. Transport of TyrArgGlu, Extracellular (MAR10958)
   H+ [extracellular] + Tyrosyl-Arginyl-Glutamate [extracellular] => H+ [cytosol] + Tyrosyl-Arginyl-Glutamate [cytosol]
   Genes: SLC15A1 or SLC15A2 Closed in the default model.

3125. Transport of TyrArgSer, Extracellular (MAR10959)
   H+ [extracellular] + Tyrosyl-Arginyl-Serine [extracellular] => H+ [cytosol] + Tyrosyl-Arginyl-Serine [cytosol]
   Genes: SLC15A1 or SLC15A2 Closed in the default model.

3126. Transport of TyrAspArg, Extracellular (MAR10960)
   H+ [extracellular] + Tyrosyl-Aspartyl-Arginine [extracellular] => H+ [cytosol] + Tyrosyl-Aspartyl-Arginine [cytosol]
   Genes: SLC15A1 or SLC15A2 Closed in the default model.

3127. Transport of TyrCysGly, Extracellular (MAR10961)
   H+ [extracellular] + Tyrosyl-Cysteinyl-Glycine [extracellular] => H+ [cytosol] + Tyrosyl-Cysteinyl-Glycine [cytosol]
   Genes: SLC15A1 or SLC15A2 Closed in the default model.

3128. Transport of TyrCysThr, Extracellular (MAR10962)
   H+ [extracellular] + Tyrosyl-Cysteinyl-Threonine [extracellular] => H+ [cytosol] + Tyrosyl-Cysteinyl-Threonine [cytosol]
   Genes: SLC15A1 or SLC15A2 Closed in the default model.

3129. Transport of TyrGlu, Extracellular (MAR10963)
   H+ [extracellular] + Tyrosyl-Glutamate [extracellular] => H+ [cytosol] + Tyrosyl-Glutamate [cytosol]
   Genes: SLC15A1 or SLC15A2 Closed in the default model.

3130. Transport of TyrLeuArg, Extracellular (MAR10964)
   H+ [extracellular] + Tyrosyl-Leucyl-Arginine [extracellular] => H+ [cytosol] + Tyrosyl-Leucyl-Arginine [cytosol]
   Genes: SLC15A1 or SLC15A2 Closed in the default model.

3131. Transport of TyrPhetyr, Extracellular (MAR10965)
   H+ [extracellular] + Tyrosyl-Phenylalanyl-Tyrosine [extracellular] => H+ [cytosol] + Tyrosyl-Phenylalanyl-Tyrosine [cytosol]
   Genes: SLC15A1 or SLC15A2 Closed in the default model.

3132. Transport of TyrThr, Extracellular (MAR10966)
   H+ [extracellular] + Tyrosyl-Threonine [extracellular] => H+ [cytosol] + Tyrosyl-Threonine [cytosol]
   Genes: SLC15A1 or SLC15A2 Closed in the default model.

3133. Transport of TyrTrpPhe, Extracellular (MAR10967)
   H+ [extracellular] + Tyrosyl-Tryptophanyl-Phenylalanine [extracellular] => H+ [cytosol] + Tyrosyl-Tryptophanyl-Phenylalanine [cytosol]
   Genes: SLC15A1 or SLC15A2 Closed in the default model.

3134. Transport of Tyrtyr, Extracellular (MAR10968)
   H+ [extracellular] + Tyrosyl-Tyrosine [extracellular] => H+ [cytosol] + Tyrosyl-Tyrosine [cytosol]
   Genes: SLC15A1 or SLC15A2 Closed in the default model.

3135. Transport of TyrValMet, Extracellular (MAR10969)
   H+ [extracellular] + Tyrosyl-Valyl-Methionine [extracellular] => H+ [cytosol] + Tyrosyl-Valyl-Methionine [cytosol]
   Genes: SLC15A1 or SLC15A2 Closed in the default model.

3136. Transport of ValArgGly, Extracellular (MAR10970)
   H+ [extracellular] + Valyl-Arginyl-Glycine [extracellular] => H+ [cytosol] + Valyl-Arginyl-Glycine [cytosol]
   Genes: SLC15A1 or SLC15A2 Closed in the default model.

3137. Transport of ValHisAsn, Extracellular (MAR10971)
   H+ [extracellular] + Valyl-Histidyl-Asparagine [extracellular] => H+ [cytosol] + Valyl-Histidyl-Asparagine [cytosol]
   Genes: SLC15A1 or SLC15A2 Closed in the default model.

3138. Transport of ValLeuPhe, Extracellular (MAR10972)
   H+ [extracellular] + Valyl-Leucyl-Phenylalanine [extracellular] => H+ [cytosol] + Valyl-Leucyl-Phenylalanine [cytosol]
   Genes: SLC15A1 or SLC15A2 Closed in the default model.

3139. Transport of ValLystyr, Extracellular (MAR10973)
   H+ [extracellular] + Valyl-Lysyl-Tyrosine [extracellular] => H+ [cytosol] + Valyl-Lysyl-Tyrosine [cytosol]
   Genes: SLC15A1 or SLC15A2 Closed in the default model.

3140. Transport of ValPheArg, Extracellular (MAR10974)
   H+ [extracellular] + Valyl-Phenylalanyl-Arginine [extracellular] => H+ [cytosol] + Valyl-Phenylalanyl-Arginine [cytosol]
   Genes: SLC15A1 or SLC15A2 Closed in the default model.

3141. Transport of ValProTrp, Extracellular (MAR10975)
   H+ [extracellular] + Valyl-Prolyl-Tryptophan [extracellular] => H+ [cytosol] + Valyl-Prolyl-Tryptophan [cytosol]
   Genes: SLC15A1 or SLC15A2 Closed in the default model.

3142. Transport of ValSerArg, Extracellular (MAR10976)
   H+ [extracellular] + Valyl-Seryl-Arginine [extracellular] => H+ [cytosol] + Valyl-Seryl-Arginine [cytosol]
   Genes: SLC15A1 or SLC15A2 Closed in the default model.

3143. Transport of ValTrpPhe, Extracellular (MAR10977)
   H+ [extracellular] + Valyl-Tryptophanyl-Phenylalanine [extracellular] => H+ [cytosol] + Valyl-Tryptophanyl-Phenylalanine [cytosol]
   Genes: SLC15A1 or SLC15A2 Closed in the default model.

3144. Transport of ValTrpVal, Extracellular (MAR10978)
   H+ [extracellular] + Valyl-Tryptophanyl-Valine [extracellular] => H+ [cytosol] + Valyl-Tryptophanyl-Valine [cytosol]
   Genes: SLC15A1 or SLC15A2 Closed in the default model.

3145. Transport of ValVal, Extracellular (MAR10979)
   H+ [extracellular] + Valyl-Valine [extracellular] => H+ [cytosol] + Valyl-Valine [cytosol]
   Genes: SLC15A1 or SLC15A2 Closed in the default model.

3146. Transport of TrpGlyAsp, Extracellular (MAR10980)
   H+ [extracellular] + Tryptophanyl-Glycyl-Aspartate [extracellular] => H+ [cytosol] + Tryptophanyl-Glycyl-Aspartate [cytosol]
   Genes: SLC15A1 or SLC15A2 Closed in the default model.

3147. Transport of 1-Gamma-Linolenoyl-Cholesterol, Cholesterol-Ester (18:3, Delta 6, 9, 12) (MAR11227)
   1-Gamma-Linolenoyl-Cholesterol, Cholesterol-Ester (18:3, Delta 6, 9, 12) [extracellular] => 1-Gamma-Linolenoyl-Cholesterol, Cholesterol-Ester (18:3, Delta 6, 9, 12) [cytosol] Closed in the default model.

3148. Intracellular Transport of 1-Gamma-Linolenoyl-Cholesterol, Cholesterol-Ester (18:3, Delta 6, 9, 12) (MAR11282)
   1-Gamma-Linolenoyl-Cholesterol, Cholesterol-Ester (18:3, Delta 6, 9, 12) [cytosol] => 1-Gamma-Linolenoyl-Cholesterol, Cholesterol-Ester (18:3, Delta 6, 9, 12) [lysosome] Closed in the default model.

3149. Transport of 1-Gamma-Linolenoyl-Cholesterol, Cholesterol-Ester (18:2, Delta 9, 12) (MAR11228)
   1-Linoleoyl-Cholesterol, Cholesterol-Ester (18:2, Delta 9, 12) [extracellular] => 1-Linoleoyl-Cholesterol, Cholesterol-Ester (18:2, Delta 9, 12) [cytosol] Closed in the default model.

3150. Intracellular Transport of 1-Linoleoyl-Cholesterol, Cholesterol-Ester (18:2, Delta 9, 12) (MAR11283)
   1-Linoleoyl-Cholesterol, Cholesterol-Ester (18:2, Delta 9, 12) [cytosol] => 1-Linoleoyl-Cholesterol, Cholesterol-Ester (18:2, Delta 9, 12) [lysosome] Closed in the default model.

3151. Transport of 1-Vaccenoyl-Cholesterol, Cholesterol-Ester (18:1, Delta 11) (MAR11229)
   1-Vaccenoyl-Cholesterol, Cholesterol-Ester (18:1, Delta 11) [extracellular] => 1-Vaccenoyl-Cholesterol, Cholesterol-Ester (18:1, Delta 11) [cytosol] Closed in the default model.

3152. Intracellular Transport of 1-Vaccenoyl-Cholesterol, Cholesterol-Ester (18:1, Delta 11) (MAR11284)
   1-Vaccenoyl-Cholesterol, Cholesterol-Ester (18:1, Delta 11) [cytosol] => 1-Vaccenoyl-Cholesterol, Cholesterol-Ester (18:1, Delta 11) [lysosome] Closed in the default model.

3153. Transport of 1-Timnodnoyl-Cholesterol, Cholesterol-Ester (20:5, Delta 5, 8, 11, 14, 17) (MAR11230)
   1-Timnodnoyl-Cholesterol, Cholesterol-Ester (20:5, Delta 5,8,11,14,17) [extracellular] => 1-Timnodnoyl-Cholesterol, Cholesterol-Ester (20:5, Delta 5,8,11,14,17) [cytosol] Closed in the default model.

3154. Intracellular Transport of 1-Timnodnoyl-Cholesterol, Cholesterol-Ester (20:5, Delta 5, 8, 11, 14, 17) (MAR11285)
   1-Timnodnoyl-Cholesterol, Cholesterol-Ester (20:5, Delta 5,8,11,14,17) [cytosol] => 1-Timnodnoyl-Cholesterol, Cholesterol-Ester (20:5, Delta 5,8,11,14,17) [lysosome] Closed in the default model.

3155. Transport of Cholesteryl Arachidonate, Cholesterol-Ester (20:4, Delta 5, 8, 11, 14) (MAR11231)
   Cholesteryl Arachidonate, Cholesterol-Ester (20:4, Delta 5,8,11,14) [extracellular] => Cholesteryl Arachidonate, Cholesterol-Ester (20:4, Delta 5,8,11,14) [cytosol] Closed in the default model.

3156. Intracellular Transport of Cholesteryl Arachidonate, Cholesterol-Ester (20:4, Delta 5, 8, 11, 14) (MAR11286)
   Cholesteryl Arachidonate, Cholesterol-Ester (20:4, Delta 5,8,11,14) [cytosol] => Cholesteryl Arachidonate, Cholesterol-Ester (20:4, Delta 5,8,11,14) [lysosome] Closed in the default model.

3157. Transport of Cholesteryl Docosahexanoate, Cholesterol-Ester (22:6, Delta 4, 7, 10, 13, 16, 19) (MAR11232)
   Cholesteryl Docosahexanoate, Cholesterol-Ester (22:6, Delta 4,7,10,13,16,19) [extracellular] => Cholesteryl Docosahexanoate, Cholesterol-Ester (22:6, Delta 4,7,10,13,16,19) [cytosol] Closed in the default model.

3158. Intracellular Transport of Cholesteryl Docosahexanoate, Cholesterol-Ester (22:6, Delta 4, 7, 10, 13, 16, 19) (MAR11287)
   Cholesteryl Docosahexanoate, Cholesterol-Ester (22:6, Delta 4,7,10,13,16,19) [cytosol] => Cholesteryl Docosahexanoate, Cholesterol-Ester (22:6, Delta 4,7,10,13,16,19) [lysosome] Closed in the default model.

3159. Transport of 3-Hydroxy Butyryl Carnitine (MAR11237)
   3-Hydroxy Butyryl Carnitine [extracellular] <=> 3-Hydroxy Butyryl Carnitine [cytosol]

3160. Transport of 3-Hydroxydodecanoylcarnitine (MAR11238)
   3-Hydroxydodecanoylcarnitine [extracellular] <=> 3-Hydroxydodecanoylcarnitine [cytosol]

3161. Transport of 3-Hydroxydecanoylcarnitine (MAR11239)
   3-Hydroxydecanoylcarnitine [extracellular] <=> 3-Hydroxydecanoylcarnitine [cytosol]

3162. Transport of 3-Hydroxyhexadecenoylcarnitine (MAR11240)
   3-Hydroxyhexadecenoylcarnitine [extracellular] <=> 3-Hydroxyhexadecenoylcarnitine [cytosol]

3163. Transport of 3-Hydroxyhexadecanoylcarnitine (MAR11241)
   3-Hydroxyhexadecanoylcarnitine [extracellular] <=> 3-Hydroxyhexadecanoylcarnitine [cytosol]

3164. Transport of 3-Hydroxy-Isovaleryl Carnitine (MAR11242)
   3-Hydroxy-Isovaleryl Carnitine [extracellular] <=> 3-Hydroxy-Isovaleryl Carnitine [cytosol]

3165. Transport of 3-Hydroxyoctadecadienoylcarnitine (MAR11243)
   3-Hydroxyoctadecadienoylcarnitine [extracellular] <=> 3-Hydroxyoctadecadienoylcarnitine [cytosol]

3166. Transport of 3-Hydroxyoctadecanoyl Carnitine (MAR11244)
   3-Hydroxyoctadecanoyl Carnitine [extracellular] <=> 3-Hydroxyoctadecanoyl Carnitine [cytosol]

3167. Transport of 3-Hydroxy-Octadecenoyl Carnitine (MAR11245)
   3-Hydroxy-Octadecenoyl Carnitine [extracellular] => 3-Hydroxy-Octadecenoyl Carnitine [cytosol] Closed in the default model.

3168. Transport of 3-Hydroxy-Tetradecanoyl Carnitine (MAR11246)
   3-Hydroxy-Tetradecanoyl Carnitine [extracellular] <=> 3-Hydroxy-Tetradecanoyl Carnitine [cytosol]

3169. Transport of 3-Hydroxy Tetradecenoyl-7-Carnitine (MAR11247)
   3-Hydroxy Tetradecenoyl-7-Carnitine [extracellular] <=> 3-Hydroxy Tetradecenoyl-7-Carnitine [cytosol]

3170. Transport of 3-Hydroxy Trans7, 10-Hexadecadienoyl Carnitine (MAR11248)
   3-Hydroxy Trans7,10-Hexadecadienoyl Carnitine [extracellular] <=> 3-Hydroxy Trans7,10-Hexadecadienoyl Carnitine [cytosol]

3171. Transport of 3-Hydroxy Trans5, 8Tetradecadienoyl Carnitine (MAR11249)
   3-Hydroxy Trans5,8Tetradecadienoyl Carnitine [extracellular] <=> 3-Hydroxy Trans5,8Tetradecadienoyl Carnitine [cytosol]

3172. Transport of Decenoyl Carnitine (MAR11251)
   Decenoyl Carnitine [extracellular] => Decenoyl Carnitine [cytosol] Closed in the default model.

3173. Transport of Decanoyl Carnitine (MAR11252)
   Decanoyl Carnitine [extracellular] <=> Decanoyl Carnitine [cytosol]

3174. Transport of Sebacoyl Carnitine (MAR11253)
   Sebacoyl Carnitine [extracellular] <=> Sebacoyl Carnitine [cytosol]

3175. Transport of Dodecanedioyl Carnitine (MAR11254)
   Dodecanedioyl Carnitine [extracellular] <=> Dodecanedioyl Carnitine [cytosol]

3176. Transport of Hexadecanedioic Acid Mono-L-Carnitine Ester (MAR11255)
   Hexadecanedioic Acid Mono-L-Carnitine Ester [extracellular] <=> Hexadecanedioic Acid Mono-L-Carnitine Ester [cytosol]

3177. Transport of Malonyl Carnitine (MAR11256)
   Malonyl Carnitine [extracellular] => Malonyl Carnitine [cytosol] Closed in the default model.

3178. Transport of Succinyl Carnitine (MAR11258)
   Succinyl Carnitine [extracellular] <=> Succinyl Carnitine [cytosol]

3179. Transport of Tiglyl Carnitine (MAR11259)
   Tiglyl Carnitine [extracellular] <=> Tiglyl Carnitine [cytosol]

3180. Transport of Glutaryl Carnitine (MAR11260)
   Glutaryl Carnitine [extracellular] <=> Glutaryl Carnitine [cytosol]

3181. Transport of Adipoyl Carnitine (MAR11262)
   Adipoyl Carnitine [extracellular] <=> Adipoyl Carnitine [cytosol]

3182. Transport of Octenoyl Carnitine (MAR11263)
   Octenoyl Carnitine [extracellular] => Octenoyl Carnitine [cytosol] Closed in the default model.

3183. Transport of Octanoyl Carnitine (MAR11264)
   L-octanoylcarnitine [extracellular] <=> L-octanoylcarnitine [cytosol]

3184. Transport of Suberyl Carnitine (MAR11265)
   Suberyl Carnitine [extracellular] <=> Suberyl Carnitine [cytosol]

3185. Transport of Lauroyl Carnitine (MAR11266)
   Lauroyl Carnitine [extracellular] => Lauroyl Carnitine [cytosol] Closed in the default model.

3186. Transport of Dodecenoyl Carnitine (MAR11267)
   Dodecenoyl Carnitine [extracellular] => Dodecenoyl Carnitine [cytosol] Closed in the default model.

3187. Transport of Decadienoyl Carnitine (MAR11268)
   Decadienoyl Carnitine [extracellular] => Decadienoyl Carnitine [cytosol] Closed in the default model.

3188. Transport of Isovaleryl Carnitine (MAR11271)
   Isovaleryl Carnitine [extracellular] <=> Isovaleryl Carnitine [cytosol]

3189. Transport of Tetradecadienoyl Carnitine (MAR11278)
   Tetradecadienoyl Carnitine [extracellular] => Tetradecadienoyl Carnitine [cytosol] Closed in the default model.

3190. Transport of Tetradecenoyl Carnitine (MAR11279)
   Tetradecenoyl Carnitine [extracellular] => Tetradecenoyl Carnitine [cytosol] Closed in the default model.

3191. Intracellular Transport for Benzoyl-Glycine (MAR11288)
   hippurate [mitochondria] <=> hippurate [cytosol]

3192. Transport of Hippurate (Benzoylglycine), Extracellular (MAR09930)
   hippurate [cytosol] <=> hippurate [extracellular]

3193. Transport of Phenylacetylglycine, Mitochondrial (MAR11289)
   phenylacetylglycine [mitochondria] => phenylacetylglycine [cytosol] Closed in the default model.

3194. Transport of phenylacetylglycine (MAR08798)
   phenylacetylglycine [cytosol] => phenylacetylglycine [extracellular]
   Evidence: PMID 19072164 Closed in the default model.

3195. Transport of Hexanoate (N-C6:0), Mitochondrial (MAR11290)
   Hexanoate (N-C6:0) [mitochondria] => Hexanoate (N-C6:0) [cytosol] Closed in the default model.

3196. Transport of Hexanoate (N-C6:0), Extracellular (MAR11292)
   Hexanoate (N-C6:0) [cytosol] => Hexanoate (N-C6:0) [extracellular] Closed in the default model.

3197. Transport of Hexanoate (N-C6:0), Peroxisome (MAR11291)
   Hexanoate (N-C6:0) [peroxisome] => Hexanoate (N-C6:0) [cytosol] Closed in the default model.

3198. Intracellular Transport of Pacald (MAR11296)
   phenylacetaldehyde [cytosol] => phenylacetaldehyde [mitochondria] Closed in the default model.

3199. Transport of Homocystine (MAR11300)
   L-Homocystine [cytosol] <=> L-Homocystine [extracellular]

3200. 3-Methoxytyramine Secretion via Secretory Vesicle (ATP Driven) (MAR11306)
   3 3-methoxytyramine [cytosol] + 2 ATP [cytosol] + 2 H2O [cytosol] => 2 ADP [cytosol] + 2 H+ [cytosol] + 2 Pi [cytosol] + 3 3-methoxytyramine [extracellular]
   Evidence: PMID 21749716

3201. Homocysteine Transport, Extracellular (MAR11313)
   homocysteine [extracellular] <=> homocysteine [cytosol]
   Evidence: PMID 21749716

3202. Proton Diffusion (MAR11318)
   H+ [extracellular] => H+ [cytosol]
   Evidence: PMID 21749716 Closed in the default model.

3203. Thiamine Monophosphate Transport (Passive - Red Blood Cell) (MAR11319)
   thiamin-P [extracellular] => thiamin-P [cytosol]
   Evidence: PMID 21749716 Closed in the default model.

3204. Core4 (Mucin O-Glycan) Export (MAR11324)
   core 4 [Golgi apparatus] => core 4 [extracellular]
   Evidence: PMID 25901891 Closed in the default model.

3205. Core5 (Mucin O-Glycan) Export (MAR11325)
   core 5 [Golgi apparatus] => core 5 [extracellular]
   Evidence: PMID 25901891 Closed in the default model.

3206. Core7 (Mucin O-Glycan) Export (MAR11326)
   core 7 [Golgi apparatus] => core 7 [extracellular]
   Evidence: PMID 25901891 Closed in the default model.

3207. Core8 (Mucin O-Glycan) Export (MAR11327)
   core 8 [Golgi apparatus] => core 8 [extracellular]
   Evidence: PMID 25901891 Closed in the default model.

3208. Dst_Antigen (Mucin O-Glycan) Export (MAR11328)
   disialyl-T antigen [Golgi apparatus] => disialyl-T antigen [extracellular]
   Evidence: PMID 25901891

3209. De-Fuc Form of Pa6 (W/O Peptide Linkage) Transport, Lysosome to Extracellular (MAR11334)
   de-Fuc form of PA6 (wo peptide linkage) [extracellular] => de-Fuc form of PA6 (wo peptide linkage) [cytosol]
   Evidence: PMID 25901891 Closed in the default model.

3210. Stn_Antigen (Mucin O-Glycan) Export (MAR11335)
   sialyl-Tn antigen [Golgi apparatus] => sialyl-Tn antigen [extracellular]
   Evidence: PMID 25901891

3211. Transport of F1Alpha, Lysosomal (MAR11354), EC 6.2.1.2
   F1alpha [extracellular] <=> F1alpha [lysosome]

3212. Transport of F1Alpha, Golgi Apparatus (MAR11355)
   F1alpha [extracellular] <=> F1alpha [Golgi apparatus]

3213. MAR08259
   F1alpha [Golgi apparatus] => F1alpha [lysosome] Closed in the default model.

3214. Transport of gncore  1, Golgi Apparatus (MAR11356)
   glcnac-alpha-1,4-core 1 [Golgi apparatus] => glcnac-alpha-1,4-core 1 [cytosol] Closed in the default model.

3215. Extracellular Transport of gncore  1 (MAR11298)
   glcnac-alpha-1,4-core 1 [cytosol] => glcnac-alpha-1,4-core 1 [extracellular] Closed in the default model.

3216. Transport of 3-(4-Hydroxyphenyl)Lactate, Mitochondrial (MAR11357)
   4-hydroxyphenyllactate [cytosol] + H+ [cytosol] <=> H+ [mitochondria] + 4-hydroxyphenyllactate [mitochondria]

3217. Transport of 3-Hydroxy-Isobutyrate, Mitochondrial (MAR11358)
   3-hydroxyisobutyrate [mitochondria] => 3-hydroxyisobutyrate [cytosol]

3218. Transport of 3-Hydroxy-2-Methylpropanoate, Diffusion (MAR09969), EC 3.1.1.4
   3-hydroxyisobutyrate [cytosol] <=> 3-hydroxyisobutyrate [extracellular]

3219. Transport of 3-Hydroxypropionate, Mitochondrial (MAR11359)
   hydracrylate [cytosol] <=> hydracrylate [mitochondria]

3220. Transport of N-Acetyl-L-Glutamate, Mitochondrial (MAR11360), EC 6.2.1.2
   N-acetyl-L-glutamate [cytosol] => N-acetyl-L-glutamate [mitochondria] Closed in the default model.

3221. Transport of L-Homoserine, Mitochondrial (MAR11362)
   homoserine [mitochondria] => homoserine [cytosol] Closed in the default model.

3222. Transport of Phosphatidyl Glycerol Phosphate, Mitochondrial (MAR11363), EC 6.2.1.2
   PGP-CL pool [mitochondria] => PGP-CL pool [cytosol] Closed in the default model.